Carbon metabolism - Pseudonaja textilis (eastern brown snake)
KEGG pathway ptex01200
Organism: Pseudonaja textilis (eastern brown snake) (Eukaryotes > Animals > Reptiles > Squamata)
Projected from a reference pathway through KEGG orthologs, so not all of it need apply to this organism.
Class: Pathway map

Carbon metabolism is the most basic aspect of life. This map presents an overall view of central carbon metabolism, where the number of carbons is shown for each compound denoted by a circle, excluding a cofactor (CoA, CoM, THF, or THMPT) that is replaced by an asterisk. The map contains carbon utilization pathways of glycolysis (map00010), pentose phosphate pathway (map00030), and citrate cycle (map00020), and six known carbon fixation pathways (map00710 and map00720) as well as some pathways of methane metabolism (map00680). The six carbon fixation pathways are: (1) reductive pentose phosphate cycle (Calvin cycle) in plants and cyanobacteria that perform oxygenic photosynthesis, (2) reductive citrate cycle in photosynthetic green sulfur bacteria and some chemolithoautotrophs, (3) 3-hydroxypropionate bi-cycle in photosynthetic green nonsulfur bacteria, two variants of 4-hydroxybutyrate pathways in Crenarchaeota called (4) hydroxypropionate-hydroxybutyrate cycle and (5) dicarboxylate-hydroxybutyrate cycle, and (6) reductive acetyl-CoA pathway in methanogenic bacteria.

## Pentose phosphate pathway (Pentose phosphate cycle) (module M00004, complete in this genome)
Step 1: beta-D-Glucose 6-phosphate => D-Glucono-1,5-lactone 6-phosphate. beta-D-Glucose 6-phosphate + NADP+ <=> D-Glucono-1,5-lactone 6-phosphate + NADPH + H+ (R02736, EC 1.1.1.363, 1.1.1.49). Catalysed by glucose-6-phosphate 1-dehydrogenase: G6PD (113443419); hexose-6-phosphate dehydrogenase: H6PD (113446262). Alternatively: beta-D-Glucose 6-phosphate + NAD+ <=> D-Glucono-1,5-lactone 6-phosphate + NADH + H+ (R10907, EC 1.1.1.363). Catalysed by glucose-6-phosphate 1-dehydrogenase: G6PD.
Step 2: D-Glucono-1,5-lactone 6-phosphate => 6-Phospho-D-gluconate. D-Glucono-1,5-lactone 6-phosphate + H2O <=> 6-Phospho-D-gluconate (R02035, EC 3.1.1.31). Catalysed by 6-phosphogluconolactonase: PGLS (113444922); hexose-6-phosphate dehydrogenase: H6PD.
Step 3: 6-Phospho-D-gluconate => D-Ribulose 5-phosphate. 6-Phospho-D-gluconate + NADP+ <=> D-Ribulose 5-phosphate + CO2 + NADPH + H+ (R01528, EC 1.1.1.44). Catalysed by 6-phosphogluconate dehydrogenase: PGD (113446246). Alternatively: 6-Phospho-D-gluconate + NAD+ <=> D-Ribulose 5-phosphate + CO2 + NADH + H+ (R10221, EC 1.1.1.343). Catalysed by 6-phosphogluconate dehydrogenase: PGD.
Step 4: D-Ribulose 5-phosphate <=> D-Xylulose 5-phosphate (R01529, EC 5.1.3.1). Catalysed by ribulose-phosphate 3-epimerase: RPE (113441000).
Step 5: From the product of step 3: D-Ribulose 5-phosphate <=> D-Ribose 5-phosphate. D-Ribose 5-phosphate <=> D-Ribulose 5-phosphate (R01056, EC 5.3.1.6). Catalysed by ribose 5-phosphate isomerase A: RPIA (113447250).
Step 6: D-Ribose 5-phosphate + D-Xylulose 5-phosphate <=> Sedoheptulose 7-phosphate + D-Glyceraldehyde 3-phosphate. Sedoheptulose 7-phosphate + D-Glyceraldehyde 3-phosphate <=> D-Ribose 5-phosphate + D-Xylulose 5-phosphate (R01641, EC 2.2.1.1). Catalysed by transketolase: TKTL1 (113443374), TKT (113452440).
Step 7: Sedoheptulose 7-phosphate + D-Glyceraldehyde 3-phosphate <=> D-Erythrose 4-phosphate + D-Fructose 6-phosphate (R08575, EC 2.2.1.2). Catalysed by transaldolase: TALDO1 (113440309).
Step 8: D-Erythrose 4-phosphate + D-Xylulose 5-phosphate <=> D-Fructose 6-phosphate + D-Glyceraldehyde 3-phosphate. D-Fructose 6-phosphate + D-Glyceraldehyde 3-phosphate <=> D-Erythrose 4-phosphate + D-Xylulose 5-phosphate (R01067, EC 2.2.1.1). Catalysed by transketolase: TKTL1, TKT.
Step 9: D-Fructose 6-phosphate <=> alpha-D-Glucose 6-phosphate. alpha-D-Glucose 6-phosphate <=> D-Fructose 6-phosphate (R13199, EC 5.3.1.9). Catalysed by glucose-6-phosphate isomerase: 113452500, GPI (113452502).
Step 10: alpha-D-Glucose 6-phosphate <=> beta-D-Glucose 6-phosphate (R02739, EC 5.3.1.9). Catalysed by glucose-6-phosphate isomerase: 113452500, GPI.

## Glycolysis (Embden-Meyerhof pathway), glucose => pyruvate (module M00001, complete in this genome)
Step 1: alpha-D-Glucose => alpha-D-Glucose 6-phosphate. ATP + alpha-D-Glucose <=> ADP + alpha-D-Glucose 6-phosphate (R01786, EC 2.7.1.1, 2.7.1.2). Catalysed by hexokinase: HK1 (113444691), 113444692, 113445888, HK3 (113449956); glucokinase: GCK (113447689). Alternatively: alpha-D-Glucose + ADP <=> alpha-D-Glucose 6-phosphate + AMP (R09085, EC 2.7.1.147). Catalysed by ADP-dependent glucokinase: ADPGK (113442411).
Step 2: alpha-D-Glucose 6-phosphate <=> D-Fructose 6-phosphate. Reaction R13199 (113452500, GPI), as in step 9 of module M00004.
Step 3: D-Fructose 6-phosphate => D-Fructose 1,6-bisphosphate. ATP + D-Fructose 6-phosphate <=> ADP + D-Fructose 1,6-bisphosphate (R00756, EC 2.7.1.11). Catalysed by 6-phosphofructokinase 1: PFKL (113436780), PFKP (113442422), PFKM (113444821).
Step 4: D-Fructose 1,6-bisphosphate <=> Glycerone phosphate + D-Glyceraldehyde 3-phosphate (R01068, EC 4.1.2.13). Catalysed by fructose-bisphosphate aldolase, class I: ALDOA (113443474), ALDOB (113444568), ALDOC (113450015).
Step 5: Glycerone phosphate <=> D-Glyceraldehyde 3-phosphate. D-Glyceraldehyde 3-phosphate <=> Glycerone phosphate (R01015, EC 5.3.1.1). Catalysed by triosephosphate isomerase (TIM): TPI1 (113444550).
Step 6: D-Glyceraldehyde 3-phosphate <=> 3-Phospho-D-glyceroyl phosphate. D-Glyceraldehyde 3-phosphate + Orthophosphate + NAD+ <=> 3-Phospho-D-glyceroyl phosphate + NADH + H+ (R01061, EC 1.2.1.12). Catalysed by glyceraldehyde 3-phosphate dehydrogenase (phosphorylating): GAPDH (113444562).
Step 7: 3-Phospho-D-glyceroyl phosphate <=> 3-Phospho-D-glycerate. ATP + 3-Phospho-D-glycerate <=> ADP + 3-Phospho-D-glyceroyl phosphate (R01512, EC 2.7.2.3). Catalysed by phosphoglycerate kinase: PGK1 (113437901).
Step 8: 3-Phospho-D-glycerate <=> 2-Phospho-D-glycerate. 2-Phospho-D-glycerate <=> 3-Phospho-D-glycerate (R01518, EC 5.4.2.11). Catalysed by 2,3-bisphosphoglycerate-dependent phosphoglycerate mutase: PGAM1 (113436680), PGAM2 (113447716).
Step 9: 2-Phospho-D-glycerate <=> Phosphoenolpyruvate. 2-Phospho-D-glycerate <=> Phosphoenolpyruvate + H2O (R00658, EC 4.2.1.11). Catalysed by enolase 1/2/3: ENO2 (113444548), ENO1 (113446206); enolase 4: ENO4 (113439200).
Step 10: Phosphoenolpyruvate => Pyruvate. ATP + Pyruvate <=> ADP + Phosphoenolpyruvate (R00200, EC 2.7.1.40). Catalysed by pyruvate kinase: PKM (113442206).

## Citrate cycle, second carbon oxidation, 2-oxoglutarate => oxaloacetate (module M00011, complete in this genome)
Step 1: 2-Oxoglutarate + Enzyme N6-(lipoyl)lysine => [Dihydrolipoyllysine-residue succinyltransferase] S-succinyldihydrolipoyllysine. 2-Oxoglutarate + Thiamin diphosphate <=> 3-Carboxy-1-hydroxypropyl-ThPP + CO2 (R00621, EC 1.2.4.2). Catalysed by 2-oxoglutarate dehydrogenase E1 component: OGDHL (113445400), OGDH (113447708). Then: 3-Carboxy-1-hydroxypropyl-ThPP + Enzyme N6-(lipoyl)lysine <=> [Dihydrolipoyllysine-residue succinyltransferase] S-succinyldihydrolipoyllysine + Thiamin diphosphate (R03316, EC 1.2.4.2). Catalysed by 2-oxoglutarate dehydrogenase E1 component: OGDHL, OGDH. Alternatively: 2-Oxoglutarate + Enzyme N6-(lipoyl)lysine <=> [Dihydrolipoyllysine-residue succinyltransferase] S-succinyldihydrolipoyllysine + CO2 (R01700, EC 1.2.4.2). Catalysed by 2-oxoglutarate dehydrogenase E1 component: OGDHL, OGDH.
Step 2: [Dihydrolipoyllysine-residue succinyltransferase] S-succinyldihydrolipoyllysine => Succinyl-CoA + Enzyme N6-(dihydrolipoyl)lysine. Succinyl-CoA + Enzyme N6-(dihydrolipoyl)lysine <=> CoA + [Dihydrolipoyllysine-residue succinyltransferase] S-succinyldihydrolipoyllysine (R02570, EC 2.3.1.61). Catalysed by 2-oxoglutarate dehydrogenase E2 component (dihydrolipoamide succinyltransferase): DLST (113443524).
Step 3: Enzyme N6-(dihydrolipoyl)lysine => Enzyme N6-(lipoyl)lysine. Enzyme N6-(dihydrolipoyl)lysine + NAD+ <=> Enzyme N6-(lipoyl)lysine + NADH + H+ (R07618, EC 1.8.1.4). Catalysed by dihydrolipoyl dehydrogenase: DLD (113436708).
Step 4: Succinyl-CoA <=> Succinate. GTP + Succinate + CoA <=> GDP + Orthophosphate + Succinyl-CoA (R00432, EC 6.2.1.4). Catalysed by succinyl-CoA synthetase alpha subunit: SUCLG1 (113447120). Alternatively: ITP + Succinate + CoA <=> IDP + Orthophosphate + Succinyl-CoA (R00727, EC 6.2.1.4). Catalysed by succinyl-CoA synthetase alpha subunit: SUCLG1.
Step 5: Succinate <=> Fumarate. Quinone + Succinate <=> Hydroquinone + Fumarate (R02164, EC 1.3.5.1). Catalysed by succinate dehydrogenase (ubiquinone) flavoprotein subunit: SDHA (113450517); succinate dehydrogenase (ubiquinone) iron-sulfur subunit: SDHB (113446200); succinate dehydrogenase (ubiquinone) cytochrome b560 subunit: SDHC (113453018); succinate dehydrogenase (ubiquinone) membrane anchor subunit: SDHD (113441948).
Step 6: Fumarate <=> (S)-Malate. (S)-Malate <=> Fumarate + H2O (R01082, EC 4.2.1.2). Catalysed by fumarate hydratase, class II: FH (113450506).
Step 7: (S)-Malate <=> Oxaloacetate. (S)-Malate + NAD+ <=> Oxaloacetate + NADH + H+ (R00342, EC 1.1.1.37). Catalysed by malate dehydrogenase: MDH1 (113444209); malate dehydrogenase: MDH2 (113441512).

## Citrate cycle, first carbon oxidation, oxaloacetate => 2-oxoglutarate (module M00010, complete in this genome)
Step 1: Oxaloacetate + Acetyl-CoA <=> Citrate. Citrate + CoA <=> Acetyl-CoA + H2O + Oxaloacetate (R00351, EC 2.3.3.1). Catalysed by citrate synthase: CS (113447317).
Step 2: Citrate => Isocitrate. Citrate <=> cis-Aconitate + H2O (R01325, EC 4.2.1.3). Catalysed by aconitate hydratase: ACO2 (113434083), ACO1 (113444623). Then: Isocitrate <=> cis-Aconitate + H2O (R01900, EC 4.2.1.3). Catalysed by aconitate hydratase: ACO2, ACO1. Alternatively: Citrate <=> Isocitrate (R01324, EC 4.2.1.3). Catalysed by aconitate hydratase: ACO2, ACO1.
Step 3: Isocitrate => 2-Oxoglutarate. Isocitrate + NADP+ <=> Oxalosuccinate + NADPH + H+ (R01899, EC 1.1.1.42). Catalysed by isocitrate dehydrogenase: IDH1 (113441012), IDH2 (113441969). Then: Oxalosuccinate <=> 2-Oxoglutarate + CO2 (R00268, EC 1.1.1.42). Catalysed by isocitrate dehydrogenase: IDH1, IDH2. Alternatively: Isocitrate + NADP+ <=> 2-Oxoglutarate + CO2 + NADPH + H+ (R00267, EC 1.1.1.42). Catalysed by isocitrate dehydrogenase: IDH1, IDH2. Alternatively: Isocitrate + NAD+ <=> 2-Oxoglutarate + CO2 + NADH + H+ (R00709, EC 1.1.1.41). Catalysed by isocitrate dehydrogenase (NAD+): IDH3A (113442160), IDH3G (113443222), IDH3B (113447143).

## Glycine cleavage system (module M00621, complete in this genome)
Step 1: Glycine + Lipoylprotein <=> [Protein]-S8-aminomethyldihydrolipoyllysine + CO2 (R03425, EC 1.4.4.2). Catalysed by glycine cleavage system P protein (glycine dehydrogenase): GLDC (113438394).
Step 2: [Protein]-S8-aminomethyldihydrolipoyllysine + Tetrahydrofolate <=> Dihydrolipoylprotein + 5,10-Methylenetetrahydrofolate + Ammonia (R04125, EC 2.1.2.10). Catalysed by glycine cleavage system T protein (aminomethyltransferase): AMT (113454536).
Step 3: Dihydrolipoylprotein => Lipoylprotein. Dihydrolipoylprotein + NAD+ <=> Lipoylprotein + NADH + H+ (R03815, EC 1.8.1.4). Catalysed by dihydrolipoyl dehydrogenase: DLD.
Step 4: From the substrate of step 2: Glycine + Tetrahydrofolate => Ammonia + 5,10-Methylenetetrahydrofolate. Glycine + Tetrahydrofolate + NAD+ <=> 5,10-Methylenetetrahydrofolate + Ammonia + CO2 + NADH + H+ (R01221, EC 1.4.1.27). Catalysed by glycine cleavage system P protein (glycine dehydrogenase): GLDC; dihydrolipoyl dehydrogenase: DLD; glycine cleavage system T protein (aminomethyltransferase): AMT; glycine cleavage system H protein: GCSH (113445131).

## Serine biosynthesis, glycerate-3P => serine (module M00020, complete in this genome)
Step 1: 3-Phospho-D-glycerate => 3-Phosphonooxypyruvate. 3-Phospho-D-glycerate + NAD+ <=> 3-Phosphonooxypyruvate + NADH + H+ (R01513, EC 1.1.1.95). Catalysed by D-3-phosphoglycerate dehydrogenase / 2-oxoglutarate reductase: PHGDH (113438175).
Step 2: 3-Phosphonooxypyruvate => O-Phospho-L-serine. O-Phospho-L-serine + 2-Oxoglutarate <=> 3-Phosphonooxypyruvate + L-Glutamate (R04173, EC 2.6.1.52). Catalysed by phosphoserine aminotransferase: PSAT1 (113438462).
Step 3: O-Phospho-L-serine => L-Serine. O-Phospho-L-serine + H2O <=> L-Serine + Orthophosphate (R00582, EC 3.1.3.3). Catalysed by phosphoserine phosphatase: PSPH (113441494).

## Propanoyl-CoA metabolism, propanoyl-CoA => succinyl-CoA (module M00741, complete in this genome)
Step 1: Propanoyl-CoA => (S)-Methylmalonyl-CoA. ATP + Propanoyl-CoA + HCO3- <=> ADP + Orthophosphate + (S)-Methylmalonyl-CoA (R01859, EC 6.4.1.3). Catalysed by propionyl-CoA carboxylase alpha subunit: PCCA (113441402); propionyl-CoA carboxylase beta subunit: PCCB (113436761).
Step 2: (S)-Methylmalonyl-CoA => (R)-Methylmalonyl-CoA. (R)-Methylmalonyl-CoA <=> (S)-Methylmalonyl-CoA (R02765, EC 5.1.99.1). Catalysed by methylmalonyl-CoA/ethylmalonyl-CoA epimerase: MCEE (113442287).
Step 3: (R)-Methylmalonyl-CoA <=> Succinyl-CoA (R00833, EC 5.4.99.2). Catalysed by methylmalonyl-CoA mutase: MMUT (113440974).

## Photorespiration (module M00532, partly present)
Step 1: D-Ribulose 1,5-bisphosphate => 2-Phosphoglycolate + 3-Phospho-D-glycerate. Reaction R03140. No gene is listed for this step.
Step 2: 2-Phosphoglycolate => Glycolate. 2-Phosphoglycolate + H2O <=> Glycolate + Orthophosphate (R01334, EC 3.1.3.18). Catalysed by phosphoglycolate phosphatase: PGP (113438626).
Step 3: Glycolate + Oxygen <=> Glyoxylate + Hydrogen peroxide (R00475, EC 1.1.3.15). Catalysed by (S)-2-hydroxy-acid oxidase: HAO1 (113442636), HAO2 (113444539).
Step 4: Hydrogen peroxide => Oxygen. 2 Hydrogen peroxide <=> Oxygen + 2 H2O (R00009, EC 1.11.1.6). Catalysed by catalase: CAT (113440565).
Step 5: From the product of step 3: Glyoxylate + L-Glutamate => 2-Oxoglutarate + Glycine. Glycine + 2-Oxoglutarate <=> Glyoxylate + L-Glutamate (R00372, EC 2.6.1.44). Catalysed by alanine-glyoxylate transaminase / (R)-3-amino-2-methylpropionate-pyruvate transaminase: AGXT2 (113444825); alanine-glyoxylate transaminase / serine-glyoxylate transaminase / serine-pyruvate transaminase: AGXT (113436757).
  Alternative to step 5: Glyoxylate => Glycine. L-Alanine + Glyoxylate <=> Pyruvate + Glycine (R00369, EC 2.6.1.44). Catalysed by alanine-glyoxylate transaminase / (R)-3-amino-2-methylpropionate-pyruvate transaminase: AGXT2; alanine-glyoxylate transaminase / serine-glyoxylate transaminase / serine-pyruvate transaminase: AGXT.
Step 6: Glycine => L-Serine. 5,10-Methylenetetrahydrofolate + Glycine + H2O <=> Tetrahydrofolate + L-Serine (R00945, EC 2.1.2.1). Catalysed by glycine hydroxymethyltransferase: SHMT1 (113438848), SHMT2 (113444849).
Step 7: L-Serine + Glyoxylate <=> Hydroxypyruvate + Glycine (R00588, EC 2.6.1.45). Catalysed by alanine-glyoxylate transaminase / serine-glyoxylate transaminase / serine-pyruvate transaminase: AGXT.
Step 8: Hydroxypyruvate => D-Glycerate. Reaction R01388 or R01392. No gene is listed for this step.
Step 9: D-Glycerate => 3-Phospho-D-glycerate. Reaction R01514. No gene is listed for this step.
Step 10: From the product of step 7: Glycine => Ammonia. Reaction R01221 (GLDC, DLD, AMT, GCSH), as in step 4 of module M00621.

## Malonate semialdehyde pathway, propanoyl-CoA => acetyl-CoA (module M00013, partly present)
Step 1: Propanoyl-CoA => Propenoyl-CoA. Electron-transferring flavoprotein + Propanoyl-CoA <=> Reduced electron-transferring flavoprotein + Propenoyl-CoA (R04432, EC 1.3.8.1). Catalysed by butyryl-CoA dehydrogenase: ACADS (113447075). Alternatively: Propanoyl-CoA + Oxygen <=> Propenoyl-CoA + Hydrogen peroxide (R12356, EC 1.3.3.6). Catalysed by acyl-CoA oxidase: ACOX3 (113435887), ACOX1 (113437161).
Step 2: Propenoyl-CoA => 3-Hydroxypropionyl-CoA. 3-Hydroxypropionyl-CoA <=> Propenoyl-CoA + H2O (R03045, EC 4.2.1.17). Catalysed by enoyl-CoA hydratase: ECHS1 (113433669).
Step 3: 3-Hydroxypropionyl-CoA => 3-Hydroxypropanoate. 3-Hydroxypropanoate + CoA <=> 3-Hydroxypropionyl-CoA + H2O (R03158, EC 3.1.2.4). Catalysed by 3-hydroxyisobutyryl-CoA hydrolase: HIBCH (113433999).
Step 4: 3-Hydroxypropanoate => 3-Oxopropanoate. Reaction R01608. No gene is listed for this step.
Step 5: 3-Oxopropanoate => Acetyl-CoA. 3-Oxopropanoate + CoA + NAD+ <=> Acetyl-CoA + CO2 + NADH + H+ (R00705, EC 1.2.1.18, 1.2.1.27). Catalysed by malonate-semialdehyde dehydrogenase (acetylating) / methylmalonate-semialdehyde dehydrogenase: ALDH6A1 (113443402). Alternatively: 3-Oxopropanoate + CoA + NADP+ <=> Acetyl-CoA + CO2 + NADPH + H+ (R00706, EC 1.2.1.18). Catalysed by malonate-semialdehyde dehydrogenase (acetylating) / methylmalonate-semialdehyde dehydrogenase: ALDH6A1.

## C4-dicarboxylic acid cycle, NAD - malic enzyme type (module M00171, partly present)
Step 1: Phosphoenolpyruvate => Oxaloacetate. Reaction R00345. No gene is listed for this step.
Step 2: Oxaloacetate <=> L-Aspartate. L-Aspartate + 2-Oxoglutarate <=> Oxaloacetate + L-Glutamate (R00355, EC 2.6.1.1). Catalysed by aspartate aminotransferase, cytoplasmic: GOT1 (113436699), GOT1L1 (113447204); aspartate aminotransferase, mitochondrial: GOT2 (113445343).
Step 3: L-Aspartate <=> Oxaloacetate. Reaction R00355 (GOT1, GOT1L1, GOT2), as in step 2 of module M00171.
Step 4: Oxaloacetate <=> (S)-Malate. Reaction R00342 (MDH1, MDH2), as in step 7 of module M00011.
Step 5: (S)-Malate <=> Pyruvate. (S)-Malate + NAD+ <=> Pyruvate + CO2 + NADH + H+ (R00214, EC 1.1.1.38). Catalysed by malate dehydrogenase (oxaloacetate-decarboxylating): ME2 (113445681).
Step 6: Pyruvate <=> L-Alanine. L-Alanine + 2-Oxoglutarate <=> Pyruvate + L-Glutamate (R00258, EC 2.6.1.2). Catalysed by alanine transaminase: GPT2 (113445027).
Step 7: L-Alanine <=> Pyruvate. Reaction R00258 (GPT2), as in step 6 of module M00171.
Step 8: Pyruvate => Phosphoenolpyruvate. Reaction R00206. No gene is listed for this step.

## Further reactions
  Crotonoyl-CoA <=> (S)-3-Hydroxybutanoyl-CoA. (S)-3-Hydroxybutanoyl-CoA <=> Crotonoyl-CoA + H2O (R03026, EC 4.2.1.17). Catalysed by enoyl-CoA hydratase: ECHS1.
  Acetoacetyl-CoA <=> Acetyl-CoA. 2 Acetyl-CoA <=> CoA + Acetoacetyl-CoA (R00238, EC 2.3.1.9). Catalysed by acetyl-CoA C-acetyltransferase: ACAT2 (113439283), ACAT1 (113449889).
  (2S)-Ethylmalonyl-CoA <=> (2R)-Ethylmalonyl-CoA (R09979, EC 5.1.99.1). Catalysed by methylmalonyl-CoA/ethylmalonyl-CoA epimerase: MCEE.
  D-Erythrose 4-phosphate + Glycerone phosphate => Sedoheptulose 1,7-bisphosphate. Sedoheptulose 1,7-bisphosphate <=> Glycerone phosphate + D-Erythrose 4-phosphate (R01829, EC 4.1.2.13). Catalysed by fructose-bisphosphate aldolase, class I: ALDOA, ALDOB, ALDOC.
  Pyruvate => Oxaloacetate. ATP + Pyruvate + HCO3- <=> ADP + Orthophosphate + Oxaloacetate (R00344, EC 6.4.1.1). Catalysed by pyruvate carboxylase: PC (113447509).
  D-Glycerate => 2-Phospho-D-glycerate. D-Glycerate + ATP <=> 2-Phospho-D-glycerate + ADP (R08572, EC 2.7.1.165). Catalysed by glycerate 2-kinase: GLYCTK (113453605).
  Acetate => Acetyl-CoA. ATP + Acetate + CoA <=> AMP + Diphosphate + Acetyl-CoA (R00235, EC 6.2.1.1). Catalysed by acetyl-CoA synthetase: ACSS1 (113433406), ACSS2 (113434468), 113443438.
  Glycerone => Glycerone phosphate. ATP + Glycerone <=> ADP + Glycerone phosphate (R01011, EC 2.7.1.29). Catalysed by triose/dihydroxyacetone kinase / FAD-AMP lyase (cyclizing): TKFC (113449122).
  (S)-Malate <=> Pyruvate + CO2. (S)-Malate + NADP+ <=> Pyruvate + CO2 + NADPH + H+ (R00216, EC 1.1.1.40). Catalysed by malate dehydrogenase (oxaloacetate-decarboxylating)(NADP+): ME3 (113440398), ME1 (113455414).
  D-Ribose 5-phosphate <=> 5-Phospho-alpha-D-ribose 1-diphosphate. ATP + D-Ribose 5-phosphate <=> AMP + 5-Phospho-alpha-D-ribose 1-diphosphate (R01049, EC 2.7.6.1). Catalysed by ribose-phosphate pyrophosphokinase: PRPS2 (113445162), PRPS1 (113446846).
  2-Oxoglutarate <=> L-Glutamate. L-Glutamate + NADP+ + H2O <=> 2-Oxoglutarate + Ammonia + NADPH + H+ (R00248, EC 1.4.1.3). Catalysed by glutamate dehydrogenase (NAD(P)+): GLUD1 (113443074), 113449974.
  Pyruvate => Acetyl-CoA. Pyruvate + CoA + NAD+ <=> Acetyl-CoA + CO2 + NADH + H+ (R00209, EC 1.2.1.104). Catalysed by pyruvate dehydrogenase E1 component subunit alpha: PDHA1 (113445158); pyruvate dehydrogenase E1 component subunit beta: PDHB (113450385); dihydrolipoyl dehydrogenase: DLD; pyruvate dehydrogenase E2 component (dihydrolipoyllysine-residue acetyltransferase): DLAT (113441900).
  Butanoyl-CoA => Crotonoyl-CoA. Butanoyl-CoA + FAD <=> FADH2 + Crotonoyl-CoA (R01175, EC 1.3.3.6, 1.3.8.1). Catalysed by acyl-CoA oxidase: ACOX3, ACOX1; butyryl-CoA dehydrogenase: ACADS.
  2-Oxoglutarate => Succinyl-CoA. 2-Oxoglutarate + CoA + NAD+ <=> Succinyl-CoA + CO2 + NADH + H+ (R08549, EC 1.2.1.105). Catalysed by 2-oxoglutarate dehydrogenase E1 component: OGDHL, OGDH; dihydrolipoyl dehydrogenase: DLD; 2-oxoglutarate dehydrogenase E2 component (dihydrolipoamide succinyltransferase): DLST.
  alpha-D-Glucose 6-phosphate <=> beta-D-Fructose 6-phosphate (R02740, EC 5.3.1.9). Catalysed by glucose-6-phosphate isomerase: 113452500, GPI.
  L-Serine => Ammonia + Pyruvate. L-Serine <=> Pyruvate + Ammonia (R00220, EC 4.3.1.17, 4.3.1.19). Catalysed by threonine dehydratase: 113443064; L-serine/L-threonine ammonia-lyase: SDS (113448105), SDSL (113448106).
  Ammonia => Carbamoyl phosphate. 2 ATP + Ammonia + CO2 + H2O <=> 2 ADP + Orthophosphate + Carbamoyl phosphate (R00149, EC 6.3.4.16). Catalysed by carbamoyl-phosphate synthase (ammonia): CPS1 (113440996).
  D-Gluconic acid => 6-Phospho-D-gluconate. ATP + D-Gluconic acid <=> ADP + 6-Phospho-D-gluconate (R01737, EC 2.7.1.12). Catalysed by gluconokinase: IDNK (113438470).
  Formaldehyde => Formate. S-Formylglutathione + H2O <=> Formate + Glutathione (R00527, EC 3.1.2.12). Catalysed by S-formylglutathione hydrolase: ESD (113442717).
  Formaldehyde => Formate. S-(Hydroxymethyl)glutathione + NAD+ <=> S-Formylglutathione + NADH + H+ (R06983, EC 1.1.1.284). Catalysed by S-(hydroxymethyl)glutathione dehydrogenase / alcohol dehydrogenase: 113434838.
  D-Glucono-1,5-lactone => D-Gluconic acid. D-Glucono-1,5-lactone + H2O <=> D-Gluconic acid (R01519, EC 3.1.1.17). Catalysed by gluconolactonase: RGN (113440850).

## Modules complete in this genome
  Serine biosynthesis, glycerate-3P => serine (M00020)
  Citrate cycle, first carbon oxidation, oxaloacetate => 2-oxoglutarate (M00010)
  Citrate cycle, second carbon oxidation, 2-oxoglutarate => oxaloacetate (M00011)
  Glycolysis, core module involving three-carbon compounds (M00002)
  Pentose phosphate pathway (Pentose phosphate cycle) (M00004)
  PRPP biosynthesis, ribose-5P => PRPP (M00005)
  Pentose phosphate pathway, oxidative phase, glucose-6P => ribulose-5P (M00006)
  Glycolysis (Embden-Meyerhof pathway), glucose => pyruvate (M00001)
  Pentose phosphate pathway, non-oxidative phase, fructose-6P => ribose-5P (M00007)
  Propanoyl-CoA metabolism, propanoyl-CoA => succinyl-CoA (M00741)
  Glycine cleavage system (M00621)
  Pyruvate oxidation, pyruvate => acetyl-CoA (M00307)
